Transport, ABC system in an organism or community that the file does not name
Subsystem of 1350 (emmaatlls/git_repository_emma), a genome-scale metabolic model of an organism or community that the file does not name. It holds 19 reactions and 10 genes.
The model file names no subsystems; reactions are grouped by the subsystem or pathway that their identifiers have in BiGG, VMH, KEGG or MetaCyc, so a group may be only a fragment of its pathway.

1. GABA transport via ABC system  periplasm
   4-Aminobutanoate [periplasm] + ATP [cytosol] + H2O [cytosol] -> 4-Aminobutanoate [cytosol] + ADP [cytosol] + H+ [cytosol] + Phosphate [cytosol]
   Genes: PHODBB_01983

2. L Alaninylglutamate  LalaLglu  transport via ABC system  periplasm
   L-alanine-L-glutamate [periplasm] + ATP [cytosol] + H2O [cytosol] -> L-alanine-L-glutamate [cytosol] + ADP [cytosol] + H+ [cytosol] + Phosphate [cytosol]
   Genes: (PHODBB_01406 and PHODBB_01978 and PHODBB_02245 and PHODBB_02760) or (PHODBB_01406 and PHODBB_01407 and PHODBB_01978 and PHODBB_02245 and PHODBB_02760)

3. L Alaninylhistidine  Ala His  transport via ABC system  periplasm
   L alaninylhistidine [periplasm] + ATP [cytosol] + H2O [cytosol] -> ADP [cytosol] + L alaninylhistidine [cytosol] + H+ [cytosol] + Phosphate [cytosol]
   Genes: (PHODBB_01406 and PHODBB_01978 and PHODBB_02245 and PHODBB_02760) or (PHODBB_01406 and PHODBB_01407 and PHODBB_01978 and PHODBB_02245 and PHODBB_02760)

4. L Alaninylleucine  Ala Leu  transport via ABC system  periplasm
   L alaninylleucine [periplasm] + ATP [cytosol] + H2O [cytosol] -> ADP [cytosol] + L alaninylleucine [cytosol] + H+ [cytosol] + Phosphate [cytosol]
   Genes: (PHODBB_01406 and PHODBB_01978 and PHODBB_02245 and PHODBB_02760) or (PHODBB_01406 and PHODBB_01407 and PHODBB_01978 and PHODBB_02245 and PHODBB_02760)

5. L Alaninylthreonine  Ala thr  transport via ABC system  periplasm
   L alaninylthreonine [periplasm] + ATP [cytosol] + H2O [cytosol] -> ADP [cytosol] + L alaninylthreonine [cytosol] + H+ [cytosol] + Phosphate [cytosol]
   Genes: (PHODBB_01406 and PHODBB_01978 and PHODBB_02245 and PHODBB_02760) or (PHODBB_01406 and PHODBB_01407 and PHODBB_01978 and PHODBB_02245 and PHODBB_02760)

6. L Alaninyltryptophan  Ala Trp  transport via ABC system  periplasm
   L alaninyltryptophan [periplasm] + ATP [cytosol] + H2O [cytosol] -> ADP [cytosol] + L alaninyltryptophan [cytosol] + H+ [cytosol] + Phosphate [cytosol]
   Genes: (PHODBB_01406 and PHODBB_01978 and PHODBB_02245 and PHODBB_02760) or (PHODBB_01406 and PHODBB_01407 and PHODBB_01978 and PHODBB_02245 and PHODBB_02760)

7. Carnosine transport via ABC system  periplasm
   ATP [cytosol] + L-Carnosine [periplasm] + H2O [cytosol] -> ADP [cytosol] + L-Carnosine [cytosol] + H+ [cytosol] + Phosphate [cytosol]
   Genes: (PHODBB_01406 and PHODBB_01978 and PHODBB_02245 and PHODBB_02760) or (PHODBB_01406 and PHODBB_01407 and PHODBB_01978 and PHODBB_02245 and PHODBB_02760)

8. L Glycinylglutamine  Gly Gln  transport via ABC system  periplasm
   ATP [cytosol] + L glycinylglutamine [periplasm] + H2O [cytosol] -> ADP [cytosol] + L glycinylglutamine [cytosol] + H+ [cytosol] + Phosphate [cytosol]
   Genes: (PHODBB_01406 and PHODBB_01978 and PHODBB_02245 and PHODBB_02760) or (PHODBB_01406 and PHODBB_01407 and PHODBB_01978 and PHODBB_02245 and PHODBB_02760)

9. L Glycinylglutamate  Gly Glu  transport via ABC system  periplasm
   ATP [cytosol] + L glycinylglutamate [periplasm] + H2O [cytosol] -> ADP [cytosol] + L glycinylglutamate [cytosol] + H+ [cytosol] + Phosphate [cytosol]
   Genes: (PHODBB_01406 and PHODBB_01978 and PHODBB_02245 and PHODBB_02760) or (PHODBB_01406 and PHODBB_01407 and PHODBB_01978 and PHODBB_02245 and PHODBB_02760)

10. L Glycinilglycine  Gly Gly  transport via ABC system  periplasm
   ATP [cytosol] + Glycylglycine [periplasm] + H2O [cytosol] -> ADP [cytosol] + Glycylglycine [cytosol] + H+ [cytosol] + Phosphate [cytosol]
   Genes: (PHODBB_01406 and PHODBB_01978 and PHODBB_02245 and PHODBB_02760) or (PHODBB_01406 and PHODBB_01407 and PHODBB_01978 and PHODBB_02245 and PHODBB_02760)

11. L Glycinylmethionine  Gly Met  transport via ABC system  periplasm
   ATP [cytosol] + L Glycinylmethionine [periplasm] + H2O [cytosol] -> ADP [cytosol] + L Glycinylmethionine [cytosol] + H+ [cytosol] + Phosphate [cytosol]
   Genes: (PHODBB_01406 and PHODBB_01978 and PHODBB_02245 and PHODBB_02760) or (PHODBB_01406 and PHODBB_01407 and PHODBB_01978 and PHODBB_02245 and PHODBB_02760)

12. L Glycinilphenylalanin  Gly Phe  transport via ABC system  periplasm
   ATP [cytosol] + Glycylphenylalanine [periplasm] + H2O [cytosol] -> ADP [cytosol] + Glycylphenylalanine [cytosol] + H+ [cytosol] + Phosphate [cytosol]
   Genes: (PHODBB_01406 and PHODBB_01978 and PHODBB_02245 and PHODBB_02760) or (PHODBB_01406 and PHODBB_01407 and PHODBB_01978 and PHODBB_02245 and PHODBB_02760)

13. L Glycinylserine  Gly Ser  transport via ABC system  periplasm
   ATP [cytosol] + L glycinylserine [periplasm] + H2O [cytosol] -> ADP [cytosol] + L glycinylserine [cytosol] + H+ [cytosol] + Phosphate [cytosol]
   Genes: (PHODBB_01406 and PHODBB_01978 and PHODBB_02245 and PHODBB_02760) or (PHODBB_01406 and PHODBB_01407 and PHODBB_01978 and PHODBB_02245 and PHODBB_02760)

14. L Histidinylglycine  His Gly  transport via ABC system  periplasm
   ATP [cytosol] + H2O [cytosol] + L histidinylglycine [periplasm] -> ADP [cytosol] + H+ [cytosol] + L histidinylglycine [cytosol] + Phosphate [cytosol]
   Genes: (PHODBB_01406 and PHODBB_01978 and PHODBB_02245 and PHODBB_02760) or (PHODBB_01406 and PHODBB_01407 and PHODBB_01978 and PHODBB_02245 and PHODBB_02760)

15. L Histidinylhistidine  His His  transport via ABC system  periplasm
   ATP [cytosol] + H2O [cytosol] + L histidinylhistidine [periplasm] -> ADP [cytosol] + H+ [cytosol] + L histidinylhistidine [cytosol] + Phosphate [cytosol]
   Genes: (PHODBB_01406 and PHODBB_01978 and PHODBB_02245 and PHODBB_02760) or (PHODBB_01406 and PHODBB_01407 and PHODBB_01978 and PHODBB_02245 and PHODBB_02760)

16. L leucylleucine  leuleu  transport via ABC system  periplasm
   ATP [cytosol] + H2O [cytosol] + Leucylleucine [periplasm] -> ADP [cytosol] + H+ [cytosol] + Leucylleucine [cytosol] + Phosphate [cytosol]
   Genes: (PHODBB_01406 and PHODBB_01978 and PHODBB_02245 and PHODBB_02760) or (PHODBB_01406 and PHODBB_01407 and PHODBB_01978 and PHODBB_02245 and PHODBB_02760)

17. Phenylacetaldehyde transport via ABC system  periplasm
   ATP [cytosol] + H2O [cytosol] + Phenylacetaldehyde [periplasm] -> ADP [cytosol] + H+ [cytosol] + Phenylacetaldehyde [cytosol] + Phosphate [cytosol]
   Genes: PHODBB_02909

18. Phenyl ethylamine transport via ABC system  periplasm
   ATP [cytosol] + H2O [cytosol] + Phenethylamine [periplasm] -> ADP [cytosol] + H+ [cytosol] + Phenethylamine [cytosol] + Phosphate [cytosol]
   Genes: PHODBB_02909

19. Pentanesulfonate transport via ABC system  periplasm
   ATP [cytosol] + H2O [cytosol] + Pentanesulfonate [periplasm] -> ADP [cytosol] + H+ [cytosol] + Pentanesulfonate [cytosol] + Phosphate [cytosol]
   Genes: PHODBB_00104 and PHODBB_00105 and PHODBB_00106